AGORA2 Lactobacillus delbrueckii subsp bulgaricus ATCC 11842: Pyrimidine catabolism
Organism: Lactobacillus delbrueckii subsp bulgaricus ATCC 11842
11 reactions and 7 genes.
Reactions are grouped by the subsystem they have in other AGORA2 strains.

reaction | equation | compartment | EC | gene rule | PMID
dCMP deaminase irreversible | dCMP + Water + proton -> dUMP + Ammonium | cytoplasm | - | 390333.10.peg.306 | -
5-Nucleotidase (dUMP) | dUMP + Water -> Deoxyuridine + hydrogenphosphate | cytoplasm | 3.1.3.5, 3.1.3.89 | 390333.10.peg.1247 | -
NAD dependent dihydoorotic acid dehydrogenase | (S)-dihydroorotate + Nicotinamide adenine dinucleotide -> proton + Nicotinamide adenine dinucleotide - reduced + Orotate | cytoplasm | - | 390333.7.1377_11.peg or 390333.7.1862_11.peg | -
DUTP Diphosphatase | dUTP + Water -> dUMP + proton + Diphosphate | cytoplasm | 3.6.1.-, 3.6.1.23, 3.6.1.9 | 390333.10.peg.1586 | -
5-Nucleotidase (UMP) | Water + UMP -> hydrogenphosphate + Uridine | cytoplasm | 3.1.3.5 | 390333.10.peg.1247 | -
Pyrimidine-Nucleoside Phosphorylase (Uracil) | hydrogenphosphate + Uridine <-> alpha-D-Ribose 1-phosphate + uracil | cytoplasm | 2.4.2.2, 2.4.2.3 | 390333.10.peg.277 | -
5-Nucleotidase (dCMP) | dCMP + Water -> Deoxycytidine + hydrogenphosphate | cytoplasm | 3.1.3.5, 3.1.3.89 | 390333.10.peg.1247 | -
Deoxycytidine Deaminase | Deoxycytidine + Water + proton -> Deoxyuridine + Ammonium | cytoplasm | 3.5.4.5 | 390333.10.peg.1142 | -
5-Nucleotidase (CMP) | CMP + Water -> Cytidine + hydrogenphosphate | cytoplasm | 3.1.3.5, 3.1.3.91 | 390333.10.peg.1247 | -
Cytidine Deaminase | Cytidine + Water + proton -> Ammonium + Uridine | cytoplasm | 3.5.4.5 | 390333.10.peg.1142 | -
5-Nucleotidase (dTMP) | dTMP + Water -> hydrogenphosphate + Thymidine | cytoplasm | 3.1.3.35, 3.1.3.5, 3.1.3.89 | 390333.10.peg.1247 | -

Genes: 390333.10.peg.1142, 390333.10.peg.306, 390333.7.1377_11.peg, 390333.7.1862_11.peg, 390333.10.peg.1586, 390333.10.peg.1247, 390333.10.peg.277